A KEGG organism pathway
Organism: Dyella telluris (Prokaryotes > Bacteria > other Gammaproteobacteria > Dyella)
Projected from a reference pathway through KEGG orthologs, so not all of it need apply to this organism.

Reaction sequence 1
1) Pyruvate => (S)-2-Acetolactate. (S)-2-Acetolactate + CO2 <=> 2 Pyruvate (R00226, EC 2.2.1.6). Catalysed by acetolactate synthase I/II/III large subunit: ilvB (H8F01_10860), H8F01_21370; acetolactate synthase I/III small subunit: ilvN (H8F01_10855).
2) (S)-2-Acetolactate <=> 3-Hydroxy-3-methyl-2-oxobutanoic acid (R05071, EC 1.1.1.86). Catalysed by ketol-acid reductoisomerase: ilvC (H8F01_10865).
3) 3-Hydroxy-3-methyl-2-oxobutanoic acid => (R)-2,3-Dihydroxy-3-methylbutanoate. (R)-2,3-Dihydroxy-3-methylbutanoate + NADP+ <=> 3-Hydroxy-3-methyl-2-oxobutanoic acid + NADPH + H+ (R04440, EC 1.1.1.86). Catalysed by ketol-acid reductoisomerase: ilvC.
Alternative to steps 2-3: (S)-2-Acetolactate => (R)-2,3-Dihydroxy-3-methylbutanoate. (R)-2,3-Dihydroxy-3-methylbutanoate + NADP+ <=> (S)-2-Acetolactate + NADPH + H+ (R04439, EC 1.1.1.86). Catalysed by ketol-acid reductoisomerase: ilvC.
4) (R)-2,3-Dihydroxy-3-methylbutanoate => 3-Methyl-2-oxobutanoic acid. (R)-2,3-Dihydroxy-3-methylbutanoate <=> 3-Methyl-2-oxobutanoic acid + H2O (R04441, EC 4.2.1.9). Catalysed by dihydroxy-acid dehydratase: ilvD (H8F01_10870).
5) 3-Methyl-2-oxobutanoic acid <=> L-Valine. L-Valine + 2-Oxoglutarate <=> 3-Methyl-2-oxobutanoic acid + L-Glutamate (R01214, EC 2.6.1.42). Catalysed by branched-chain amino acid aminotransferase: H8F01_10890, H8F01_12935.
6) New starting compound: 2-Oxobutanoate => (S)-2-Aceto-2-hydroxybutanoate. Pyruvate + 2-Oxobutanoate <=> (S)-2-Aceto-2-hydroxybutanoate + CO2 (R08648, EC 2.2.1.6). Catalysed by acetolactate synthase I/II/III large subunit: ilvB, H8F01_21370; acetolactate synthase I/III small subunit: ilvN.
7) (S)-2-Aceto-2-hydroxybutanoate <=> (R)-3-Hydroxy-3-methyl-2-oxopentanoate (R05069, EC 1.1.1.86). Catalysed by ketol-acid reductoisomerase: ilvC.
8) (R)-3-Hydroxy-3-methyl-2-oxopentanoate => (R)-2,3-Dihydroxy-3-methylpentanoate. (R)-2,3-Dihydroxy-3-methylpentanoate + NADP+ <=> (R)-3-Hydroxy-3-methyl-2-oxopentanoate + NADPH + H+ (R05068, EC 1.1.1.86). Catalysed by ketol-acid reductoisomerase: ilvC.
9) (R)-2,3-Dihydroxy-3-methylpentanoate => (S)-3-Methyl-2-oxopentanoic acid. (R)-2,3-Dihydroxy-3-methylpentanoate <=> (S)-3-Methyl-2-oxopentanoic acid + H2O (R05070, EC 4.2.1.9). Catalysed by dihydroxy-acid dehydratase: ilvD.
10) (S)-3-Methyl-2-oxopentanoic acid <=> L-Isoleucine. L-Isoleucine + 2-Oxoglutarate <=> (S)-3-Methyl-2-oxopentanoic acid + L-Glutamate (R02199, EC 2.6.1.42). Catalysed by branched-chain amino acid aminotransferase: H8F01_10890, H8F01_12935.

Reaction sequence 2
1) Oxaloacetate + Acetyl-CoA => Citrate. Citrate + CoA <=> Acetyl-CoA + H2O + Oxaloacetate (R00351, EC 2.3.3.1, 2.3.3.5). Catalysed by citrate synthase: H8F01_12710; 2-methylcitrate synthase: prpC (H8F01_02225).
2) Citrate => Isocitrate. Citrate <=> cis-Aconitate + H2O (R01325, EC 4.2.1.3). Catalysed by aconitate hydratase: acnA (H8F01_18480); aconitate hydratase 2 / 2-methylisocitrate dehydratase: H8F01_18485. Then: Isocitrate <=> cis-Aconitate + H2O (R01900, EC 4.2.1.3). Catalysed by aconitate hydratase: acnA; aconitate hydratase 2 / 2-methylisocitrate dehydratase: H8F01_18485. Alternatively: Citrate <=> Isocitrate (R01324, EC 4.2.1.3). Catalysed by aconitate hydratase: acnA; aconitate hydratase 2 / 2-methylisocitrate dehydratase: H8F01_18485.
3) Isocitrate => 2-Oxoglutarate. Isocitrate + NADP+ <=> Oxalosuccinate + NADPH + H+ (R01899, EC 1.1.1.42). Catalysed by isocitrate dehydrogenase: H8F01_11290. Then: Oxalosuccinate <=> 2-Oxoglutarate + CO2 (R00268, EC 1.1.1.42). Catalysed by isocitrate dehydrogenase: H8F01_11290. Alternatively: Isocitrate + NADP+ <=> 2-Oxoglutarate + CO2 + NADPH + H+ (R00267, EC 1.1.1.42). Catalysed by isocitrate dehydrogenase: H8F01_11290. Alternatively: Isocitrate + NAD+ <=> 2-Oxoglutarate + CO2 + NADH + H+ (R00709, EC 1.1.1.41). Catalysed by isocitrate dehydrogenase (NAD+): H8F01_03950.

Reaction sequence 3
1) L-Glutamate => N-Acetyl-L-glutamate. Acetyl-CoA + L-Glutamate <=> CoA + N-Acetyl-L-glutamate (R00259, EC 2.3.1.1). Catalysed by bifunctional N-acetylglutamate synthase/kinase: H8F01_16040.
2) N-Acetyl-L-glutamate => N-Acetyl-L-glutamate 5-phosphate. ATP + N-Acetyl-L-glutamate <=> ADP + N-Acetyl-L-glutamate 5-phosphate (R02649, EC 2.7.2.8). Catalysed by bifunctional N-acetylglutamate synthase/kinase: H8F01_16040.
3) N-Acetyl-L-glutamate 5-phosphate => N-Acetyl-L-glutamate 5-semialdehyde. N-Acetyl-L-glutamate 5-semialdehyde + Orthophosphate + NADP+ <=> N-Acetyl-L-glutamate 5-phosphate + NADPH + H+ (R03443, EC 1.2.1.38). Catalysed by N-acetyl-gamma-glutamyl-phosphate reductase: H8F01_16045.
4) N-Acetyl-L-glutamate 5-semialdehyde => N-Acetylornithine. N-Acetylornithine + 2-Oxoglutarate <=> N-Acetyl-L-glutamate 5-semialdehyde + L-Glutamate (R02283, EC 2.6.1.11). Catalysed by acetylornithine/N-succinyldiaminopimelate aminotransferase: H8F01_07330.
5) N-Acetylornithine => L-Ornithine. N-Acetylornithine + H2O <=> Acetate + L-Ornithine (R00669, EC 3.5.1.16). Catalysed by acetylornithine deacetylase: H8F01_16035.

Reaction sequence 4
1) 3-Methyl-2-oxobutanoic acid + Acetyl-CoA => alpha-Isopropylmalate. alpha-Isopropylmalate + CoA <=> Acetyl-CoA + 3-Methyl-2-oxobutanoic acid + H2O (R01213, EC 2.3.3.13). Catalysed by 2-isopropylmalate synthase: H8F01_10895.
2) alpha-Isopropylmalate => (2R,3S)-3-Isopropylmalate. alpha-Isopropylmalate <=> 2-Isopropylmaleate + H2O (R03968, EC 4.2.1.33). Catalysed by 3-isopropylmalate/(R)-2-methylmalate dehydratase large subunit: leuC (H8F01_10885); 3-isopropylmalate/(R)-2-methylmalate dehydratase small subunit: leuD (H8F01_10880). Then: (2R,3S)-3-Isopropylmalate <=> 2-Isopropylmaleate + H2O (R04001, EC 4.2.1.33). Catalysed by 3-isopropylmalate/(R)-2-methylmalate dehydratase large subunit: leuC; 3-isopropylmalate/(R)-2-methylmalate dehydratase small subunit: leuD.
3) (2R,3S)-3-Isopropylmalate => 4-Methyl-2-oxopentanoate. (2R,3S)-3-Isopropylmalate + NAD+ <=> (2S)-2-Isopropyl-3-oxosuccinate + NADH + H+ (R04426, EC 1.1.1.85). Catalysed by 3-isopropylmalate dehydrogenase: leuB (H8F01_10875). Then: 4-Methyl-2-oxopentanoate + CO2 <=> (2S)-2-Isopropyl-3-oxosuccinate (R01652). Non-enzymatic.

Reaction sequence 5 (genes listed for only part of it)
1) Pyruvate => (R)-2-Methylmalate. Reaction R07399. No gene is listed for this step.
2) (R)-2-Methylmalate => 2-Methylmaleate. (R)-2-Methylmalate <=> 2-Methylmaleate + H2O (R03896, EC 4.2.1.35). Catalysed by 3-isopropylmalate/(R)-2-methylmalate dehydratase large subunit: leuC; 3-isopropylmalate/(R)-2-methylmalate dehydratase small subunit: leuD.
3) 2-Methylmaleate => D-erythro-3-Methylmalate. 2-Methylmaleate + H2O <=> D-erythro-3-Methylmalate (R03898, EC 4.2.1.35). Catalysed by 3-isopropylmalate/(R)-2-methylmalate dehydratase large subunit: leuC; 3-isopropylmalate/(R)-2-methylmalate dehydratase small subunit: leuD.
4) D-erythro-3-Methylmalate => 2-Oxobutanoate. 2-Oxobutanoate + CO2 + NADH + H+ <=> D-erythro-3-Methylmalate + NAD+ (R00994, EC 1.1.1.85). Catalysed by 3-isopropylmalate dehydrogenase: leuB.

Further reactions
4-Phospho-L-aspartate => L-Aspartate 4-semialdehyde. L-Aspartate 4-semialdehyde + Orthophosphate + NADP+ <=> 4-Phospho-L-aspartate + NADPH + H+ (R02291, EC 1.2.1.11). Catalysed by aspartate-semialdehyde dehydrogenase: H8F01_01710.
2-Oxoglutarate <=> L-Glutamate. L-Alanine + 2-Oxoglutarate <=> Pyruvate + L-Glutamate (R00258, EC 2.6.1.2). Catalysed by alanine-synthesizing transaminase: H8F01_12130.
Links 2-Oxoglutarate + L-Phenylalanine and L-Glutamate + Phenylpyruvate. L-Phenylalanine + 2-Oxoglutarate <=> Phenylpyruvate + L-Glutamate (R00694, EC 2.6.1.1). Catalysed by aspartate aminotransferase: H8F01_02255.
Links 2-Oxoglutarate + L-Tyrosine and L-Glutamate + 3-(4-Hydroxyphenyl)pyruvate. L-Tyrosine + 2-Oxoglutarate <=> 3-(4-Hydroxyphenyl)pyruvate + L-Glutamate (R00734, EC 2.6.1.1). Catalysed by aspartate aminotransferase: H8F01_02255.
2-Oxoglutarate => Succinyl-CoA. 2-Oxoglutarate + CoA + NAD+ <=> Succinyl-CoA + CO2 + NADH + H+ (R08549, EC 1.2.1.105). Catalysed by 2-oxoglutarate dehydrogenase E1 component: H8F01_17755; dihydrolipoyl dehydrogenase: lpdA (H8F01_12285), lpdA (H8F01_17745); 2-oxoglutarate dehydrogenase E2 component (dihydrolipoamide succinyltransferase): odhB (H8F01_17750).
2-Oxoadipate => Glutaryl-CoA. 2-Oxoadipate + CoA + NAD+ <=> Glutaryl-CoA + CO2 + NADH + H+ (R01933, EC 1.2.1.-). Catalysed by dihydrolipoyl dehydrogenase: lpdA; 2-oxoglutarate dehydrogenase E2 component (dihydrolipoamide succinyltransferase): odhB.
Pyruvate => Acetyl-CoA. Pyruvate + CoA + NAD+ <=> Acetyl-CoA + CO2 + NADH + H+ (R00209, EC 1.2.1.104). Catalysed by pyruvate dehydrogenase E1 component: aceE (H8F01_12155), aceE (H8F01_20130); dihydrolipoyl dehydrogenase: lpdA; pyruvate dehydrogenase E2 component (dihydrolipoyllysine-residue acetyltransferase): aceF (H8F01_12280).
3-Methyl-2-oxobutanoic acid => 2-Methylpropanoyl-CoA. 3-Methyl-2-oxobutanoic acid + CoA + NAD+ <=> 2-Methylpropanoyl-CoA + CO2 + NADH + H+ (R01210, EC 1.2.1.25). Catalysed by 2-oxoisovalerate dehydrogenase E1 component subunit alpha: pdhA (H8F01_06515); 2-oxoisovalerate dehydrogenase E1 component subunit beta: H8F01_06520; dihydrolipoyl dehydrogenase: lpdA; 2-oxoisovalerate dehydrogenase E2 component (dihydrolipoyl transacylase): H8F01_06525; 2-oxoisovalerate dehydrogenase E1 component: H8F01_16950.
2-Oxobutanoate <=> (S)-2-Aminobutanoate. (S)-2-Aminobutanoate + 2-Oxoglutarate <=> 2-Oxobutanoate + L-Glutamate (R10991, EC 2.6.1.42). Catalysed by branched-chain amino acid aminotransferase: H8F01_10890, H8F01_12935.
(S)-3-Methyl-2-oxopentanoic acid => (S)-2-Methylbutanoyl-CoA. (S)-3-Methyl-2-oxopentanoic acid + CoA + NAD+ <=> (S)-2-Methylbutanoyl-CoA + CO2 + NADH + H+ (R03171, EC 1.2.1.25). Catalysed by 2-oxoisovalerate dehydrogenase E1 component subunit alpha: pdhA; 2-oxoisovalerate dehydrogenase E1 component subunit beta: H8F01_06520; dihydrolipoyl dehydrogenase: lpdA; 2-oxoisovalerate dehydrogenase E2 component (dihydrolipoyl transacylase): H8F01_06525; 2-oxoisovalerate dehydrogenase E1 component: H8F01_16950.
Oxaloacetate <=> L-Aspartate. L-Aspartate + 2-Oxoglutarate <=> Oxaloacetate + L-Glutamate (R00355, EC 2.6.1.1). Catalysed by aspartate aminotransferase: H8F01_02255.
alpha-Isopropylmalate => (2R,3S)-3-Isopropylmalate. (2R,3S)-3-Isopropylmalate <=> alpha-Isopropylmalate (R10170, EC 4.2.1.33). Catalysed by 3-isopropylmalate/(R)-2-methylmalate dehydratase large subunit: leuC; 3-isopropylmalate/(R)-2-methylmalate dehydratase small subunit: leuD.
(2R,3S)-3-Isopropylmalate => 4-Methyl-2-oxopentanoate. (2R,3S)-3-Isopropylmalate + NAD+ <=> 4-Methyl-2-oxopentanoate + CO2 + NADH + H+ (R10052, EC 1.1.1.85). Catalysed by 3-isopropylmalate dehydrogenase: leuB.
4-Methyl-2-oxopentanoate <=> L-Leucine. L-Leucine + 2-Oxoglutarate <=> 4-Methyl-2-oxopentanoate + L-Glutamate (R01090, EC 2.6.1.42). Catalysed by branched-chain amino acid aminotransferase: H8F01_10890, H8F01_12935.
4-Methyl-2-oxopentanoate => 3-Methylbutanoyl-CoA. 4-Methyl-2-oxopentanoate + CoA + NAD+ <=> 3-Methylbutanoyl-CoA + CO2 + NADH + H+ (R01651, EC 1.2.1.25). Catalysed by 2-oxoisovalerate dehydrogenase E1 component subunit alpha: pdhA; 2-oxoisovalerate dehydrogenase E1 component subunit beta: H8F01_06520; dihydrolipoyl dehydrogenase: lpdA; 2-oxoisovalerate dehydrogenase E2 component (dihydrolipoyl transacylase): H8F01_06525; 2-oxoisovalerate dehydrogenase E1 component: H8F01_16950.
2-(2'-Methylthio)ethylmalic acid <=> 3-(2'-Methylthio)ethylmalic acid (R08620, EC 4.2.1.170). Catalysed by 3-isopropylmalate/(R)-2-methylmalate dehydratase large subunit: leuC.
Links 2-Oxo-5-methylthiopentanoic acid and Homomethionine. 2-Oxo-5-methylthiopentanoic acid + L-Amino acid <=> Homomethionine + 2-Oxo acid (R08622, EC 2.6.1.-). Catalysed by branched-chain amino acid aminotransferase: H8F01_10890, H8F01_12935.
2-(3'-Methylthio)propylmalic acid <=> 3-(3'-Methylthio)propylmalic acid (R08624, EC 4.2.1.170). Catalysed by 3-isopropylmalate/(R)-2-methylmalate dehydratase large subunit: leuC.
Links 2-Oxo-6-methylthiohexanoic acid and Dihomomethionine. 2-Oxo-6-methylthiohexanoic acid + L-Amino acid <=> Dihomomethionine + 2-Oxo acid (R08626, EC 2.6.1.-). Catalysed by branched-chain amino acid aminotransferase: H8F01_10890, H8F01_12935.
2-(4'-Methylthio)butylmalic acid <=> 3-(4'-Methylthio)butylmalic acid (R08628, EC 4.2.1.170). Catalysed by 3-isopropylmalate/(R)-2-methylmalate dehydratase large subunit: leuC.
2-(5'-Methylthio)pentylmalic acid <=> 3-(5'-Methylthio)pentylmalic acid (R08634, EC 4.2.1.170). Catalysed by 3-isopropylmalate/(R)-2-methylmalate dehydratase large subunit: leuC.
2-(6'-Methylthio)hexylmalic acid <=> 3-(6'-Methylthio)hexylmalic acid (R08641, EC 4.2.1.170). Catalysed by 3-isopropylmalate/(R)-2-methylmalate dehydratase large subunit: leuC.
2-(7'-Methylthio)heptylmalic acid <=> 3-(7'-Methylthio)heptylmalic acid (R08645, EC 4.2.1.170). Catalysed by 3-isopropylmalate/(R)-2-methylmalate dehydratase large subunit: leuC.

The pathway described above: 2-Oxocarboxylic acid metabolism - Dyella telluris
KEGG pathway dtl01210
Class: Pathway map

Modules complete in this genome
Valine/isoleucine biosynthesis, pyruvate => valine / 2-oxobutanoate => isoleucine (M00019)
Ornithine biosynthesis, glutamate => ornithine (M00028)
Citrate cycle, first carbon oxidation, oxaloacetate => 2-oxoglutarate (M00010)
Citrate cycle, second carbon oxidation, 2-oxoglutarate => oxaloacetate (M00011)
Leucine biosynthesis, 2-oxoisovalerate => 2-oxoisocaproate (M00432)
Pyruvate oxidation, pyruvate => acetyl-CoA (M00307)
